One subsystem of GCA_036503815.1 (dienerlab/2026_strain_course), a genome-scale metabolic model of an organism or community that the file does not name: 4 reactions and 1 gene.

1. 2,6-Dioxo-6-phenylhexa-3-enoate benzoylhydrolase, EC 3.7.1.8
   H2O + 2,6-Dioxo-6-phenylhexa-3-enoate => H+ + Benzoate + Oxopent-4-enoate  (cytosol)
   Genes: AP027764_1_3462

2. 2-Hydroxy-6-oxo-6-(4'-chlorophenyl)-hexa-2,4-dienoate benzoylhydrolase, EC 3.7.1.8
   H2O + 2-Hydroxy-6-oxo-6-(4'-chlorophenyl)-hexa-2,4-dienoate => H+ + Oxopent-4-enoate + 4-Chlorobenzoate  (cytosol)
   Genes: AP027764_1_3462

3. 2-hydroxy-6-oxo-6-(2-hydroxyphenyl)-hexa-2,4-dienoate benzoylhydrolase, EC 3.7.1.8
   H2O + 2-Hydroxy-6-oxo-6-(2-hydroxyphenyl)-hexa-2,4-dienoate => H+ + Oxopent-4-enoate + SALC  (cytosol)
   Genes: AP027764_1_3462

4. 2-hydroxy-6-oxo-6-(2-hydroxyphenoxy)-hexa-2,4-dienoate benzoylhydrolase, EC 3.7.1.8
   H2O + 2-Hydroxy-6-oxo-6-(2-hydroxyphenoxy)-hexa-2,4-dienoate <=> H+ + Catechol + 2-Hydroxymuconate  (cytosol)
   Genes: AP027764_1_3462

Subsystem: 2,2'-dihydroxybiphenyl degradation